A KEGG organism pathway
Organism: Bartonella henselae BM1374165 (Prokaryotes > Bacteria > Alphaproteobacteria > Bartonella)
Projected from a reference pathway through KEGG orthologs, so not all of it need apply to this organism.

## Reactions
1D-myo-Inositol 3-phosphate => myo-Inositol. 1D-myo-Inositol 3-phosphate + H2O <=> myo-Inositol + Orthophosphate (R01187, EC 3.1.3.25). Catalysed by myo-inositol-1(or 4)-monophosphatase: BM1374165_00273, suhB (BM1374165_01550).
Inositol 1-phosphate => myo-Inositol. Inositol 1-phosphate + H2O <=> myo-Inositol + Orthophosphate (R01185, EC 3.1.3.25). Catalysed by myo-inositol-1(or 4)-monophosphatase: BM1374165_00273, suhB.
Glycerone phosphate => D-Glyceraldehyde 3-phosphate. D-Glyceraldehyde 3-phosphate <=> Glycerone phosphate (R01015, EC 5.3.1.1). Catalysed by triosephosphate isomerase (TIM): tpiA (BM1374165_00553).
myo-Inositol 4-phosphate => myo-Inositol. myo-Inositol 4-phosphate + H2O <=> myo-Inositol + Orthophosphate (R01186, EC 3.1.3.25). Catalysed by myo-inositol-1(or 4)-monophosphatase: BM1374165_00273, suhB.

Name of this pathway: Inositol phosphate metabolism - Bartonella henselae BM1374165
KEGG pathway bhs00562
Class: Metabolism > Carbohydrate metabolism
